One subsystem of AGORA2 Pseudomonas putida DOT T1E, a genome-scale metabolic model of Pseudomonas putida DOT T1E, version 2.01: 9 reactions and 18 genes.
Reactions are grouped by the subsystem they have in other AGORA2 strains.

reaction | equation | compartment | EC | gene rule | PMID
Carbamoyl-Phosphate Synthase (Glutamine-Hydrolysing) | 2 ATP + L-glutamine + H2O + Bicarbonate -> 2 ADP + Carbamoyl phosphate + L-glutamate + 2 H+ + phosphate | cytoplasm | 6.3.5.5 | 1196325.3.653_1.peg or 1196325.3.654_4.peg | -
aspartate carbamoyltransferase | L-aspartate + Carbamoyl phosphate -> N-Carbamoyl-L-aspartate + H+ + phosphate | cytoplasm | 2.1.3.2 | 1196325.3.1112_5.peg | -
Dihydroorotase | (S)-dihydroorotate + H2O <-> N-Carbamoyl-L-aspartate + H+ | cytoplasm | 3.5.2.3 | 1196325.3.1111_6.peg or 1196325.3.4667_6.peg | -
CTP Synthase (Glutamine) | ATP + L-glutamine + H2O + UTP -> ADP + CTP + L-glutamate + 2 H+ + phosphate | cytoplasm | 6.3.4.2 | 1196325.3.4913_19.peg | -
dihydoorotic acid dehydrogenase (quinone8) | (S)-dihydroorotate + Ubiquinone-8 -> Orotate + Ubiquinol-8 | cytoplasm | 1.3.5.2 | 1196325.3.3213_7.peg | -
Orotidine-5-phosphate pyrophosphate phosphoribosyltransferase | Orotate + 5-Phospho-alpha-D-ribose 1-diphosphate -> Orotidine 5-phosphate + Diphosphate | cytoplasm | 2.4.2.10 | 1196325.3.4655_13.peg | -
Orotidine-5-Phosphate Decarboxylase | H+ + Orotidine 5-phosphate -> CO2 + UMP | cytoplasm | 4.1.1.23 | 1196325.3.587_14.peg | -
dihydroorotic acid (menaquinone-8) | (S)-dihydroorotate + Menaquinone 8 -> Menaquinol 8 + Orotate | cytoplasm | 1.3.5.2 | 1196325.3.3213_7.peg | -
yUMP synthetase | alpha-D-Ribose 5-phosphate + uracil <-> H2O + Pseudouridine 5-phosphate | cytoplasm | 4.2.1.70 | (T1E_RS03215 and (T1E_RS20440 or T1E_RS02485)) or (T1E_RS25160 and T1E_RS06615 and T1E_RS20635 and T1E_RS04145 and T1E_RS01345 and T1E_RS11480) | -

Subsystem: Pyrimidine synthesis